tRNA charging in an organism or community that the file does not name
Subsystem of SRR22360846_bin.1 (ParkinsonLab/Chicken_microbiome), a genome-scale metabolic model of an organism or community that the file does not name. It holds 20 reactions and 17 genes.

reaction | equation | compartment | EC | gene rule | PMID
rxn06280_c0: L-Tyrosine:tRNA(Tyr) ligase (AMP-forming) | ATP + L-Tyrosine + tRNA(Tyr) <=> PPi + H+ + AMP + L-Tyrosyl-tRNA(Tyr) | cytosol | 6.1.1.1 | k141_2448_83_1303 or k141_56562_40746_41897 | -
rxn06300_c0: L-Alanine:tRNA(Ala) ligase (AMP-forming) | ATP + L-Alanine + tRNA(Ala) <=> PPi + H+ + AMP + L-Alanyl-tRNA | cytosol | 6.1.1.7 | k141_10444_18852_16171 | -
rxn06432_c0: L-Arginine:tRNA(Arg) ligase (AMP-forming) | ATP + L-Arginine + tRNA(Arg) <=> PPi + H+ + AMP + L-Arginyl-tRNA | cytosol | 6.1.1.19 | k141_35268_12599_14269 | -
rxn06434_c0: L-Asparagine:tRNA(Asn) ligase (AMP-forming) | ATP + tRNA(Asn) + L-Asparagine <=> PPi + H+ + AMP + Asn-tRNA(Asn) | cytosol | 6.1.1.22 | k141_8405_60142_61515 | -
rxn06435_c0: L-Cysteine:tRNA(Cys) ligase (AMP-forming) | ATP + L-Cysteine + tRNA(Cys) <=> PPi + H+ + AMP + L-Cysteinyl-tRNA(Cys) | cytosol | 6.1.1.16 | k141_27702_7669_6308 | -
rxn06437_c0: L-Glutamine:tRNA(Gln) ligase (AMP-forming) | ATP + L-Glutamine + tRNA(Gln) <=> PPi + H+ + AMP + Gln-tRNA(Gln) | cytosol | 6.1.1.18 | - | -
rxn06438_c0: Glycine:tRNA(Gly) ligase (AMP-forming) | ATP + Glycine + tRNA(Gly) => PPi + H+ + AMP + Glycyl-tRNA(Gly) | cytosol | 6.1.1.14 | - | -
rxn06439_c0: L-Histidine:tRNA(His) ligase (AMP-forming) | ATP + L-Histidine + tRNA(His) <=> PPi + H+ + AMP + L-Histidyl-tRNA(His) | cytosol | 6.1.1.21 | k141_73112_15959_14700 | -
rxn06440_c0: L-Isoleucine:tRNA(Ile) ligase (AMP-forming) | ATP + L-Isoleucine + tRNA(Ile) => PPi + H+ + AMP + L-Isoleucyl-tRNA(Ile) | cytosol | 6.1.1.5 | k141_24969_6982_9198 or k141_42239_4712_1662 | -
rxn06441_c0: L-Leucine:tRNA(Leu) ligase (AMP-forming) | ATP + L-Leucine + tRNA(Leu) <=> PPi + H+ + AMP + L-Leucyl-tRNA | cytosol | 6.1.1.4 | - | -
rxn06443_c0: L-Methionine:tRNAMet ligase (AMP-forming) | ATP + L-Methionine + tRNA(Met) <=> PPi + H+ + AMP + L-Methionyl-tRNA | cytosol | 6.1.1.10 | k141_27702_27019_25505 | -
rxn06444_c0: L-Phenylalanine:tRNA(Ala) ligase (AMP-forming) | ATP + L-Phenylalanine + tRNA(Phe) <=> PPi + H+ + AMP + L-Phenylalanyl-tRNA(Phe) | cytosol | 6.1.1.20 | - | -
rxn06445_c0: L-Proline:tRNA(Pro) ligase (AMP-forming) | ATP + L-Proline + tRNA(Pro) <=> PPi + 2 H+ + AMP + L-Prolyl-tRNA(Pro) | cytosol | 6.1.1.15 | k141_95332_8138_9541 | -
rxn06446_c0: L-Serine:tRNA(Ser) ligase (AMP-forming) | ATP + L-Serine + tRNA(Ser) <=> PPi + 2 H+ + AMP + L-Seryl-tRNA(Ser) | cytosol | 6.1.1.11 | k141_16759_75_1349 | -
rxn06447_c0: L-Threonine:tRNA(Thr) ligase (AMP-forming) | ATP + L-Threonine + tRNA(Thr) <=> PPi + 2 H+ + AMP + L-Threonyl-tRNA(Thr) | cytosol | 6.1.1.3 | k141_68151_6721_8451 | -
rxn06448_c0: L-Tryptophan -tRNA(Trp) ligase (AMP-forming) | ATP + L-Tryptophan + tRNA(Trp) => PPi + H+ + AMP + L-Tryptophanyl-tRNA(Trp) | cytosol | 6.1.1.2 | k141_8405_59771_58791 | -
rxn06449_c0: L-Valine:tRNAVal ligase (AMP-forming) | ATP + L-Valine + tRNA(Val) <=> PPi + H+ + AMP + L-Valyl-tRNA(Val) | cytosol | 6.1.1.9 | k141_24969_6982_9198 or k141_42239_4712_1662 | -
rxn06936_c0: L-Aspartate:tRNA(Asp) ligase (AMP-forming) | ATP + L-Aspartate + tRNA(Asp) <=> PPi + H+ + AMP + L-Aspartyl-tRNA(Asp) | cytosol | 6.1.1.23, 6.1.1.12 | k141_73112_14561_12819 | -
rxn06937_c0: L-Glutamate:tRNA(Glu) ligase (AMP-forming) | ATP + L-Glutamate + tRNA-Glu => PPi + H+ + AMP + L-Glutamyl-tRNA-Glu | cytosol | 6.1.1.24 | k141_34484_30229_31758 | -
rxn08857_c0: Lysyl-tRNA synthetase | ATP + L-Lysine + tRNA(Lys) <=> PPi + H+ + AMP + L-Lysine-tRNA (Lys) | cytosol | 6.1.1.6 | k141_27702_13055_11574 | -